One subsystem of HOT1A3_carveme_annotations_gapfill_model_SEED_model (wosnat/HOT1A3-model), a genome-scale metabolic model of an organism or community that the file does not name: 18 reactions and 9 genes.
The model file names no subsystems; reactions are grouped by the subsystem or pathway that their identifiers have in BiGG, VMH, KEGG or MetaCyc, so a group may be only a fragment of its pathway.

1. phosphoenolpyruvate D arabinose 5 phosphate C 1 carboxyvinyltransferase phosphate hydrolysing 2 carboxy 2 oxoethyl forming, EC 2.5.1.55, 4.1.2.16
   H2O + Phosphoenolpyruvate + D-Arabinose5-phosphate -> Phosphate + 3-Deoxy-D-manno-octulosonate8-phosphate  (cytosol_0)
   Genes: ACZ81_RS07350

2. 3-Deoxy-D-manno-octulosonate-8-phosphate 8-phosphohydrolase, EC 3.1.3.45
   H2O + 3-Deoxy-D-manno-octulosonate8-phosphate -> Phosphate + KDO  (cytosol_0)
   Genes: ACZ81_RS03750

3. CTP:3-deoxy-D-manno-octulosonate cytidylyltransferase, EC 2.7.7.38
   CTP + KDO -> PPi + H+ + CMP-KDO  (cytosol_0)
   Genes: ACZ81_RS09705

4. CMP 3 deoxy D manno oct 2 ulosonate KDO lipid IVA 3 deoxy D manno oct 2 ulosonate transferase, EC 2.4.99.13
   CMP-KDO + KDO-lipid IV(A) <-> CMP + H+ + kdo2-lipid iva  (cytosol_0)
   Genes: ACZ81_RS01715

5. Endotoxin Synthesis (lauroyl transferase), EC 2.3.1.-, 2.3.1.241
   Dodecanoyl-ACP + kdo2-lipid iva -> Lauroyl-KDO2-lipid IV(A) + ACP  (cytosol_0)
   Genes: unknown gene

6. Endotoxin Synthesis (myristoyl transferase), EC 2.3.1.-
   Lauroyl-KDO2-lipid IV(A) + Myristoyl-ACP -> kdo2-lipid a + ACP  (cytosol_0)
   Genes: unknown gene

7. CMP 3 deoxy D manno oct 2 ulosonate lipid IVA 3 deoxy D manno oct 2 ulosonate transferase, EC 2.4.99.12
   CMP-KDO + Lipid IV(A) <-> CMP + H+ + KDO-lipid IV(A)  (cytosol_0)
   Genes: ACZ81_RS01715

8. 3 Hydroxytetradecanoly acyl carrier protein UDP N acetyl glucosamine 3 O 3 hydroxytetradecanoyltransferase, EC 2.3.1.129
   UDP-N-acetylglucosamine + H+ + HMA -> UDP-3-O-(beta-hydroxymyristoyl)-N-acetylglucosamine + ACP  (cytosol_0)
   Genes: ACZ81_RS08570 or ACZ81_RS04885

9. UDP 3 O 3R 3 hydroxymyristoyl N acetylglucosamine amidohydrolase, EC 3.5.1.108
   H2O + UDP-3-O-(beta-hydroxymyristoyl)-N-acetylglucosamine <-> Acetate + UDP-3-O-(beta-hydroxymyristoyl)-D-glucosamine  (cytosol_0)
   Genes: ACZ81_RS14735

10. 3R 3 hydroxymyristoyl acyl carrier protein UDP 3 O 3R 3 hydroxymyristoyl alpha D glucosamine N acetyltransferase, EC 2.3.1.191
   UDP-3-O-(beta-hydroxymyristoyl)-D-glucosamine + HMA -> UDP-2,3-bis(3-hydroxytetradecanoyl)glucosamine + ACP  (cytosol_0)
   Genes: ACZ81_RS13055

11. UDP 2 3 bis3R 3 hydroxymyristoyl alpha D glucosamine 2 3 bis3R 3 hydroxymyristoyl beta D glucosaminyl 1 phosphate phosphohydrolase, EC 3.6.1.54
   H2O + UDP-2,3-bis(3-hydroxytetradecanoyl)glucosamine -> 2 H+ + UMP + Lipid X  (cytosol_0)
   Genes: unknown gene

12. UDP 2 3 bis3 hydroxytetradecanoylglucosamine 2 3 bis 3 hydroxytetradecanoyl alpha D glucosaminyl 1 phosphate 2 3 bis3 hydroxytetradecanoyl glucosaminyltransferase, EC 2.4.1.182
   Lipid X + UDP-2,3-bis(3-hydroxytetradecanoyl)glucosamine -> Lipid A disaccharide + UDP  (cytosol_0)
   Genes: unknown gene

13. ATP 2 3 2 3 tetrakis3 hydroxytetradecanoyl D glucosaminyl beta D 1 6 glucosaminyl alpha phosphate 4 O phosphotransferase, EC 2.7.1.130
   ATP + Lipid A disaccharide -> ADP + H+ + Lipid IV(A)  (cytosol_0)
   Genes: ACZ81_RS09695

14. D glycero beta D manno heptose 7 phosphate aldose ketose isomerase, EC 5.3.1.28
   Sedoheptulose7-phosphate -> D-Glycero-D-manno-heptose7-phosphate  (cytosol_0)
   Genes: unknown gene

15. ATP D glycero beta D manno heptose 7 phosphate 1 phosphotransferase, EC 2.7.1.167
   ATP + D-Glycero-D-manno-heptose7-phosphate -> H+ + D-Glycero-D-manno-heptose1-7-bisphosphate + ADP  (cytosol_0)
   Genes: unknown gene

16. D glycero beta D manno heptose 1 7 bisphosphate 7 phosphohydrolase, EC 3.1.3.82
   H2O + D-Glycero-D-manno-heptose1-7-bisphosphate -> Phosphate + D-Glycero-D-manno-heptose1-phosphate  (cytosol_0)
   Genes: unknown gene

17. ATP D glycero beta D manno heptose 1 phosphate adenylyltransferase, EC 2.7.7.70
   D-Glycero-D-manno-heptose1-phosphate + ATP -> ADP-D-glycero-D-manno-heptose + PPi  (cytosol_0)
   Genes: unknown gene

18. ADP-D-glycero-D-manno-heptose 6-epimerase, EC 5.1.3.20
   ADP-D-glycero-D-manno-heptose -> ADP-L-glycero-D-manno-heptose  (cytosol_0)
   Genes: unknown gene

Genes: ACZ81_RS09695, ACZ81_RS07350, ACZ81_RS03750, ACZ81_RS13055, ACZ81_RS14735, ACZ81_RS09705, ACZ81_RS01715, ACZ81_RS08570, ACZ81_RS04885

Subsystem: Lipopolysaccharide biosynthesis